Starch and sucrose metabolism - Brucella suis VBI22
KEGG pathway bsv00500
Organism: Brucella suis VBI22 (Prokaryotes > Bacteria > Alphaproteobacteria > Brucella)
Genes are placed on KEGG's reference pathway by orthology. The organism may not use every step.
Class: Metabolism > Carbohydrate metabolism

[Reactions]
* D-Glucose 1-phosphate => UDP-glucose. UTP + D-Glucose 1-phosphate <=> Diphosphate + UDP-glucose (R00289, EC 2.7.7.9). Catalysed by UTP--glucose-1-phosphate uridylyltransferase: galU (BSVBI22_B0071).
* D-Glucose 1-phosphate <=> D-Glucose 6-phosphate (R08639, EC 5.4.2.2). Catalysed by phosphoglucomutase: pgm (BSVBI22_A0058).
* D-Glucose 1-phosphate => CDP-glucose. CTP + D-Glucose 1-phosphate <=> Diphosphate + CDP-glucose (R00956, EC 2.7.7.33). Catalysed by glucose-1-phosphate cytidylyltransferase: BSVBI22_B0435.
* D-Glucose => D-Glucose 6-phosphate. ATP + D-Glucose <=> ADP + D-Glucose 6-phosphate (R00299, EC 2.7.1.2). Catalysed by glucokinase: glk (BSVBI22_B1040).
* D-Glucose 6-phosphate <=> D-Fructose 6-phosphate (R00771, EC 5.3.1.9). Catalysed by glucose-6-phosphate isomerase: pgi (BSVBI22_A0286).
* D-Fructose => D-Fructose 6-phosphate. ATP + D-Fructose <=> ADP + D-Fructose 6-phosphate (R00760, EC 2.7.1.4). Catalysed by fructokinase: cscK (BSVBI22_A0115).
